Reactions with no subsystem in Lactococcus cremoris subsp. cremoris MG1363
Subsystem of iNF517 (Lactobacillus_reuteri_MM41A_GEM), a genome-scale metabolic model of Lactococcus cremoris subsp. cremoris MG1363. It holds 97 reactions and 56 genes.

1. Aryl alcohol dehydrogenase
   H+ + NADH + Phenylacetaldehyde <-> NAD+ + Phenylethyl alcohol  (cytosol)
   Genes: LLMG_RS09975

2. Acyl carrier protein phosphodiesterase
   Acyl carrier protein + H2O -> Apoprotein + H+ + Pantetheine 4'-phosphate  (cytosol)
   Genes: LLMG_RS02035 or LLMG_RS00655

3. Acyl carrier protein synthase
   Apoprotein + CoA -> Acyl carrier Protein + H+ + Adenosine 3',5'-bisphosphate  (cytosol)
   Genes: LLMG_RS08960 and LLMG_RS08575

4. Malonyl CoAacyl carrier protein S malonyltransferase
   Acyl carrier Protein + Malonyl CoA -> CoA + Malonyl acyl carrier protein  (cytosol)
   Genes: LLMG_RS08955

5. Beta ketoacyl ACP synthase III
   Acetyl-CoA + H+ + Malonyl acyl carrier protein -> Acetoacetyl acyl carrier protein + CO2 + CoA  (cytosol)

6. 3R 3 Hydroxybutanoyl acyl carrier proteinNADP oxidoreductase
   Acetoacetyl acyl carrier protein + H+ + NADPH -> 3R 3 Hydroxybutanoyl acyl carrier protein + NADP+  (cytosol)
   Genes: LLMG_RS08950

7. 3R 3 Hydroxybutanoyl acyl carrier protein hydro lyase
   3R 3 Hydroxybutanoyl acyl carrier protein -> But 2 enoyl acyl carrier protein + H2O  (cytosol)
   Genes: LLMG_RS02815 or LLMG_RS08935

8. Butyryl acyl carrier proteinmalonyl CoA C acyltransferase
   But 2 enoyl acyl carrier protein + H+ + NADH -> Butyryl acyl carrier protein + NAD+  (cytosol)
   Genes: LLMG_RS02820

9. Butyryl acyl carrier proteinmalonyl acyl carrier proteinC acyltransferase decarboxylating
   Butyryl acyl carrier protein + H+ + Malonyl acyl carrier protein -> 3 Oxohexanoyl acyl carrier protein + Acyl carrier Protein + CO2  (cytosol)
   Genes: LLMG_RS08945

10. 3R 3 Hydroxyhexanoyl acyl carrier proteinNADP oxidoreductase
   3 Oxohexanoyl acyl carrier protein + H+ + NADPH -> 3 Hydroxyhexanoyl acp + NADP+  (cytosol)
   Genes: LLMG_RS08950

11. 3R 3 Hydroxybutanoyl acyl carrier protein hydro lyase
   3 Hydroxyhexanoyl acp -> Trans Hex 2 enoyl acp + H2O  (cytosol)
   Genes: LLMG_RS02815 or LLMG_RS08935

12. Hexanoyl acyl carrier proteinmalonyl CoA C acyltransferase
   Trans Hex 2 enoyl acp + H+ + NADH -> Hexanoyl acyl carrier protein + NAD+  (cytosol)
   Genes: LLMG_RS02820

13. Hexanoyl acyl carrier proteinmalonyl acyl carrier protein C acyltransferase
   H+ + Hexanoyl acyl carrier protein + Malonyl acyl carrier protein -> 3 Oxooctanoyl acyl carrier protein + Acyl carrier Protein + CO2  (cytosol)
   Genes: LLMG_RS08945

14. 3R 3 Hydroxyoctanoyl acyl carrier proteinNADP oxidoreductase
   3 Oxooctanoyl acyl carrier protein + H+ + NADPH -> 3 Hydroxyoctanoyl acyl carrier protein + NADP+  (cytosol)
   Genes: LLMG_RS08950

15. 3R 3 Hydroxybutanoyl acyl carrier protein hydro lyase
   3 Hydroxyoctanoyl acyl carrier protein -> Trans Oct 2 enoyl acp + H2O  (cytosol)
   Genes: LLMG_RS02815 or LLMG_RS08935

16. Octanoyl acyl carrier proteinmalonyl CoA C acyltransferase
   Trans Oct 2 enoyl acp + H+ + NADH -> NAD+ + Octanoyl acyl carrier protein  (cytosol)
   Genes: LLMG_RS02820

17. Octanoyl acyl carrier proteinmalonyl acyl carrier protein C acyltransferase decarboxylating
   H+ + Malonyl acyl carrier protein + Octanoyl acyl carrier protein -> 3 Oxodecanoyl acyl carrier protein + Acyl carrier Protein + CO2  (cytosol)
   Genes: LLMG_RS08945

18. 3R 3 Hydroxydecanoyl acyl carrier proteinNADP oxidoreductase
   3 Oxodecanoyl acyl carrier protein + H+ + NADPH -> 3R 3 Hydroxydecanoyl acyl carrier protein + NADP+  (cytosol)
   Genes: LLMG_RS08950

19. 3R 3 Hydroxybutanoyl acyl carrier protein hydro lyase
   3R 3 Hydroxydecanoyl acyl carrier protein -> Trans Dec 2 enoyl acyl carrier protein + H2O  (cytosol)
   Genes: LLMG_RS02815 or LLMG_RS08935

20. Decanoyl acyl carrier proteinmalonyl CoA C acyltransferase
   Trans Dec 2 enoyl acyl carrier protein + H+ + NADH -> Decanoyl acyl carrier protein + NAD+  (cytosol)
   Genes: LLMG_RS02820

21. Decanoyl acyl carrier proteinmalonyl acyl carrier protein C acyltransferase
   Decanoyl acyl carrier protein + H+ + Malonyl acyl carrier protein -> 3 Oxododecanoyl acyl carrier protein + Acyl carrier Protein + CO2  (cytosol)
   Genes: LLMG_RS08945

22. 3R 3 Hydroxydodecanoyl acyl carrier proteinNADP oxidoreductase
   3 Oxododecanoyl acyl carrier protein + H+ + NADPH -> 3 Hydroxydodecanoyl acyl carrier protein + NADP+  (cytosol)
   Genes: LLMG_RS08950

23. 3R 3 Hydroxybutanoyl acyl carrier protein hydro lyase
   3 Hydroxydodecanoyl acyl carrier protein -> Trans Dodec 2 enoyl acyl carrier protein + H2O  (cytosol)
   Genes: LLMG_RS02815 or LLMG_RS08935

24. Dodecanoyl acyl carrier protein malonyl CoA C acyltransferase
   Trans Dodec 2 enoyl acyl carrier protein + H+ + NADH -> Dodecanoyl acyl carrier protein + NAD+  (cytosol)
   Genes: LLMG_RS02820

25. Dodecanoyl acyl carrier proteinmalonyl acyl carrier protein C acyltransferase
   Dodecanoyl acyl carrier protein + H+ + Malonyl acyl carrier protein -> 3 Oxotetradecanoyl acyl carrier protein + Acyl carrier Protein + CO2  (cytosol)
   Genes: LLMG_RS08945

26. 3R 3 Hydroxytetradecanoyl acyl carrier proteinNADP oxidoreductase
   3 Oxotetradecanoyl acyl carrier protein + H+ + NADPH -> 3R 3 Hydroxytetradecanoyl acyl carrier protein + NADP+  (cytosol)
   Genes: LLMG_RS08950

27. 3R 3 Hydroxypalmitoyl acyl carrier protein hydro lyase
   3R 3 Hydroxytetradecanoyl acyl carrier protein -> Trans Tetradec 2 enoyl acyl carrier protein + H2O  (cytosol)
   Genes: LLMG_RS02815 or LLMG_RS08935

28. Fatty acid enoyl isomerase FabM reaction
   Trans Tetradec 2 enoyl acyl carrier protein <-> Cis Tetradec 2 enoyl acyl carrier protein  (cytosol)

29. 1 Acyl glycerol 3 phosphate acyltransferase lactis specific specific
   0.03 Cis Hexadec 2 enoyl acyl carrier protein + 0.44 Cis Octadec 2 enoyl acyl carrier protein + 0.005 Cis Tetradec 2 enoyl acyl carrier protein + 0.01 1 Acyl sn glycerol 3 phosphate lactis specific + 0.13 Cyclopropanoyl octadecanoyl acyl carrier protein + 0.295 Hexadecanoyl acyl carrier protein + 0.01 Octadecanoyl acyl carrier protein + 0.09 Tetradecanoyl acyl carrier protein -> Acyl carrier Protein + 0.01 Phosphatidic acid Lactis specific  (cytosol)
   Genes: LLMG_RS00635

30. CDP Diacylglycerol synthetase Lactis specific
   CTP + H+ + 0.01 Phosphatidic acid Lactis specific <-> 0.01 CDPdiacylglycerol lactis specific + Diphosphate  (cytosol)
   Genes: LLMG_RS12105

31. Phosphatidylglycerol synthase lactis specific
   0.01 CDPdiacylglycerol lactis specific + Glycerol 3-phosphate <-> CMP + H+ + 0.01 Phosphatidylglycerophosphate lactis specific  (cytosol)
   Genes: LLMG_RS11155

32. Phosphatidylglycerol phosphate phosphatase Lactis specific
   H2O + 0.01 Phosphatidylglycerophosphate lactis specific -> 0.01 Phospatidylglycerol Lactis specific + Phosphate  (cytosol)

33. Biomass equation LLA specific
   0.0064 Polysaccharide units Lactis specific + 0.00074 DNA composition lactis specific + 0.00015 Lipoteichoic acid n16 with 0 38 ala and 062 gal + 0.119 Peptidoglycan + 0.004201 Protein for biomass lactis specific v3 + 0.00329 RNA biosynthesis lactis + 39.4 ATP + 0.000138 Cardiolipin lactis specific + 0.0002 CoA + 9.6e-05 Diglucosyl 1 2 diacylglycerol + 39.4 H2O + 1.3e-05 1 lysyl phosphatidyl glycerol lactis specific + 1.3e-05 Monoglucosyl 1 2 diacylglycerol + 0.002 NAD+ + 6.1e-05 Phospatidylglycerol Lactis specific + 1e-05 5,6,7,8-Tetrahydrofolate + 1e-05 Thiamine diphosphate + 0.0002 Undecaprenyl diphosphate -> 39.4 ADP + 39.4 H+ + 39.4 Phosphate  (cytosol)

34. Biomass equation LLA specific
   0.0064 Polysaccharide units Lactis specific + 0.00074 DNA composition lactis specific + 0.00015 Lipoteichoic acid n16 with 0 38 ala and 062 gal + 0.119 Peptidoglycan + 0.004201 Protein for biomass lactis specific v3 + 0.00329 RNA biosynthesis lactis + 0.000138 Cardiolipin lactis specific + 0.0002 CoA + 9.6e-05 Diglucosyl 1 2 diacylglycerol + H2O + 1.3e-05 1 lysyl phosphatidyl glycerol lactis specific + 1.3e-05 Monoglucosyl 1 2 diacylglycerol + 0.002 NAD+ + 6.1e-05 Phospatidylglycerol Lactis specific + 1e-05 5,6,7,8-Tetrahydrofolate + 1e-05 Thiamine diphosphate + 0.0002 Undecaprenyl diphosphate ->  (cytosol) Closed in the default model.

35. Cardiolipin Synthase lactis specific
   0.02 Phospatidylglycerol Lactis specific <-> 0.01 Cardiolipin lactis specific + Glycerol  (cytosol)
   Genes: LLMG_RS07830

36. Lysylphosphatidyl glycerol synthetase
   L-Lysine-tRNA (Lys) + 0.01 Phospatidylglycerol Lactis specific -> 0.01 1 lysyl phosphatidyl glycerol lactis specific + TRNA(Lys)  (cytosol)

37. Lipoteichoic acid synthase LPL specific
   0.01 Diglucosyl 1 2 diacylglycerol + 0.16 Phospatidylglycerol Lactis specific -> 0.16 1 2 diacylglycerol lactis specific + 0.01 Lipoteichoic acid n16 Lactis specific  (cytosol)

38. 1 2 diacylglycerol 3 glucosyltransferase Lactis specific
   0.01 1 2 diacylglycerol lactis specific + 2 UDPglucose -> 0.01 Diglucosyl 1 2 diacylglycerol + 2 H+ + 2 UDP  (cytosol)
   Genes: LLMG_RS12135 and LLMG_RS12140

39. Diacylglycerol kinase Lactis specific
   0.01 1 2 diacylglycerol lactis specific + ATP -> ADP + H+ + 0.01 Phosphatidic acid Lactis specific  (cytosol)
   Genes: LLMG_RS07495

40. Phosphatidic acid phosphatase
   H2O + 0.01 Phosphatidic acid Lactis specific -> 0.01 1 2 diacylglycerol lactis specific + Phosphate  (cytosol)

41. UDP glucosyltransferase monoacylglycerol
   0.01 1 2 diacylglycerol lactis specific + UDPglucose -> H+ + 0.01 Monoglucosyl 1 2 diacylglycerol + UDP  (cytosol)
   Genes: LLMG_RS04660

42. UDP glucosyltransferase diacylglycerol
   0.01 Monoglucosyl 1 2 diacylglycerol + UDPglucose -> 0.01 Diglucosyl 1 2 diacylglycerol + H+ + UDP  (cytosol)
   Genes: LLMG_RS04660

43. D Alanine lipoteichoic acid ligase
   0.01 Lipoteichoic acid n16 Lactis specific + 6 D-Alanine + 6 ATP -> 0.01 Lipoteichoic acid n16 with 038 ala substitutions + 6 ADP + 6 Phosphate  (cytosol)
   Genes: LLMG_RS06170 and LLMG_RS06160 and LLMG_RS06165 and LLMG_RS06175

44. Galactose lipoteichoic acid ligase
   0.01 Lipoteichoic acid n16 with 038 ala substitutions + 9.8 UDPgalactose -> 0.01 Lipoteichoic acid n16 with 0 38 ala and 062 gal + 9.8 H+ + 9.8 UDP  (cytosol)

45. Glycerol 3 phosphate acyltransferase Lactis specific
   0.03 Cis Hexadec 2 enoyl acyl carrier protein + 0.44 Cis Octadec 2 enoyl acyl carrier protein + 0.005 Cis Tetradec 2 enoyl acyl carrier protein + 0.13 Cyclopropanoyl octadecanoyl acyl carrier protein + Glycerol 3-phosphate + 0.295 Hexadecanoyl acyl carrier protein + 0.01 Octadecanoyl acyl carrier protein + 0.09 Tetradecanoyl acyl carrier protein -> Acyl carrier Protein + 0.01 1 Acyl sn glycerol 3 phosphate lactis specific  (cytosol)

46. Tetradecanoyl acyl carrier proteinmalonyl CoA C acyltransferase
   Trans Tetradec 2 enoyl acyl carrier protein + H+ + NADH -> NAD+ + Tetradecanoyl acyl carrier protein  (cytosol)
   Genes: LLMG_RS02820

47. Tetradecanoyl acyl carrier proteinmalonyl acyl carrier protein C acyltransferase
   H+ + Malonyl acyl carrier protein + Tetradecanoyl acyl carrier protein -> 3 Oxohexadecanoyl acp + Acyl carrier Protein + CO2  (cytosol)
   Genes: LLMG_RS08945

48. 3R 3 Hydroxypalmitoyl acyl carrier proteinNADP oxidoreductase
   3 Oxohexadecanoyl acp + H+ + NADPH -> 3R 3 Hydroxypalmitoyl acyl carrier protein + NADP+  (cytosol)
   Genes: LLMG_RS08950

49. 3R 3 Hydroxypalmitoyl acyl carrier protein hydro lyase
   3R 3 Hydroxypalmitoyl acyl carrier protein -> Trans Hexadec 2 enoyl acyl carrier protein + H2O  (cytosol)
   Genes: LLMG_RS08935 or LLMG_RS02815

50. Fatty acid enoyl isomerase FabM reaction
   Trans Hexadec 2 enoyl acyl carrier protein <-> Cis Hexadec 2 enoyl acyl carrier protein  (cytosol)

51. Hexadecanoyl acyl carrier proteinmalonyl CoA C acyltransferase
   Trans Hexadec 2 enoyl acyl carrier protein + H+ + NADH -> Hexadecanoyl acyl carrier protein + NAD+  (cytosol)
   Genes: LLMG_RS02820

52. Hexadecanoyl acyl carrier proteinmalonyl acyl carrier protein C acyltransferase
   H+ + Hexadecanoyl acyl carrier protein + Malonyl acyl carrier protein -> 3 Oxooctadecanoyl acp + Acyl carrier Protein + CO2  (cytosol)
   Genes: LLMG_RS08945

53. 3R 3 Hydroxyoctadecanoyl acyl carrier proteinNADP oxidoreductase
   3 Oxooctadecanoyl acp + H+ + NADPH -> 3R 3 Hydroxyoctadecanoyl acyl carrier protein + NADP+  (cytosol)
   Genes: LLMG_RS08950

54. 3R 3 Hydroxyoctadecanoyl acyl carrier protein hydro lyase
   3R 3 Hydroxyoctadecanoyl acyl carrier protein -> Trans Octadec 2 enoyl acyl carrier protein + H2O  (cytosol)
   Genes: LLMG_RS08935 or LLMG_RS02815

55. Fatty acid enoyl isomerase FabM reaction 181
   Trans Octadec 2 enoyl acyl carrier protein <-> Cis Octadec 2 enoyl acyl carrier protein  (cytosol)

56. Cyclopropane fatty acid synthase n180
   Cis Octadec 2 enoyl acyl carrier protein + S-Adenosyl-L-methionine -> S-Adenosyl-L-homocysteine + Cyclopropanoyl octadecanoyl acyl carrier protein + H+  (cytosol)
   Genes: LLMG_RS10800

57. Octadecanoyl acyl carrier proteinmalonyl CoA C acyltransferase
   Trans Octadec 2 enoyl acyl carrier protein + H+ + NADH -> NAD+ + Octadecanoyl acyl carrier protein  (cytosol)
   Genes: LLMG_RS02820

58. Acetyl diaminopimelate deacetylase
   N6 Acetyl LL 2 6 diaminoheptanedioate + H2O + H+ -> LL-2,6-Diaminoheptanedioate + Acetate  (cytosol)
   Genes: LLMG_RS01525

59. Arginine deiminase
   L-Arginine + H2O -> L-Citrulline + H+ + Ammonia  (cytosol)
   Genes: LLMG_RS11595

60. N5 carboxyethyl ornithine synthase
   H+ + NADPH + L Ornithine + Pyruvate <-> N5 L 1 carboxyethyl L ornithine + H2O + NADP+  (cytosol)
   Genes: LLMG_RS06255

61. CDP glycerol glycerophosphotransferase
   CDPglycerol + Undecaprenyl diphospho N acetylglucosamine N acetylmannosamine -> CMP + H+ + Undecaprenyl diphospho N acetylglucosamine N acetylmannosamine glycerolphosphate  (cytosol)
   Genes: LLMG_RS08075

62. CDP ribitol phosphoribitoltransferase 25 units with ribitol P
   25 CDPribitol + Undecaprenyl diphospho N acetylglucosamine N acetylmannosamine glycerolphosphate -> 25 CMP + 25 H+ + Undecaprenyl teichoic acid with ribitol  (cytosol)
   Genes: LLMG_RS08070 and LLMG_RS08170 and LLMG_RS08165

63. Chitinase intracellular
   Chitin monomer + H2O -> N-Acetyl-D-glucosamine  (cytosol)
   Genes: LLMG_RS11045

64. CPS synthase complex LLA specific
   DTDP 6 deoxy L mannose + 4 H2O + 2 UDPglucose + UDPgalactose <-> Polysaccharide units Lactis specific + DTDP + 5 H+ + 2 UDP + UMP  (cytosol)

65. DCMP deaminase
   DCMP + H2O -> DUMP + Ammonia  (cytosol)
   Genes: LLMG_RS07150

66. 1 4 dihydroxy 2 naphthoate octaprenyltransferase
   1,4-Dihydroxy-2-naphthoate + NAD+ + All-trans-Octaprenyl diphosphate -> 2-Demethylmenaquinone 8 + CO2 + NADH + Diphosphate  (cytosol)
   Genes: LLMG_RS01040

67. DNA synthesis LLA specific
   1.37 ATP + 0.32 DATP + 0.18 DCTP + 0.18 DGTP + 0.32 DTTP + 1.37 H2O -> 0.01 DNA composition lactis specific + 1.37 ADP + 1.37 H+ + 1.37 Phosphate + Diphosphate  (cytosol)

68. Fumarate reductase NADH
   Fumarate + H+ + NADH <-> NAD+ + Succinate  (cytosol)
   Genes: LLMG_RS07275

69. Aldose 1 epimerase
   D-Galactose <-> Alpha D galactose  (cytosol)
   Genes: LLMG_RS11215

70. Galactokinase
   Alpha D galactose + ATP -> ADP + Alpha-D-Galactose 1-phosphate + H+  (cytosol)
   Genes: LLMG_RS11210

71. N hydroxyarylamine O acetyltransferase
   Acetyl-CoA + N Hydroxyarylamine -> N Acetoxyarylamine + CoA  (cytosol)
   Genes: LLMG_RS02545

72. Malolactic enzyme
   H+ + L-Malate -> CO2 + L-Lactate  (cytosol)
   Genes: LLMG_RS08250

73. NADH oxidase, EC 1.6.3.1, 1.6.3.3
   H+ + NADH + O2 -> Hydrogen peroxide + NAD+  (cytosol)
   Genes: LLMG_RS08890 or LLMG_RS02085

74. NADH oxidase H2O forming
   2 H+ + 2 NADH + O2 -> 2 H2O + 2 NAD+  (cytosol)
   Genes: LLMG_RS02085 or LLMG_RS08890 Closed in the default model.

75. NADH peroxidase, EC 1.11.1.1
   Hydrogen peroxide + H+ + NADH -> 2 H2O + NAD+  (cytosol)
   Genes: LLMG_RS02085 Closed in the default model.

76. Ornithine cyclodeaminase
   L Ornithine -> H+ + Ammonia + L-Proline  (cytosol)
   Genes: LLMG_RS05835

77. Prolyl tRNA synthetase
   ATP + L-Proline + TRNA(Pro) -> AMP + H+ + Diphosphate + L-Prolyl-tRNA(Pro)  (cytosol)
   Genes: LLMG_RS12095

78. Protein synthesis LLA for lactis v1
   0.086 L-Alanyl-tRNA(Ala) + 0.041 L-Arginyl-tRNA(Arg) + 0.059 L-Asparaginyl-tRNA(Asn) + 0.031 L-Aspartyl-tRNA(Asp) + 0.306 ATP + 0.034 L-Cysteinyl-tRNA(Cys) + 0.064 L-Glutaminyl-tRNA(Gln) + 0.036 L-Glutamyl-tRNA(Glu) + 0.092 Glycyl-tRNA(Gly) + 2 GTP + 2.306 H2O + 0.015 L-Histidyl-tRNA(His) + 0.061 L-Isoleucyl-tRNA(Ile) + 0.087 L-Leucyl-tRNA(Leu) + 0.072 L-Lysine-tRNA (Lys) + 0.025 L-Methionyl-tRNA (Met) + 0.038 L-Phenylalanyl-tRNA(Phe) + 0.035 L-Prolyl-tRNA(Pro) + 0.051 L-Seryl-tRNA(Ser) + 0.056 L-Threonyl-tRNA(Thr) + 0.017 L-Tryptophanyl-tRNA(Trp) + 0.027 L-Tyrosyl-tRNA(Tyr) + 0.072 L-Valyl-tRNA(Val) -> 0.001 Protein for biomass Lactis specific v1 + 0.306 ADP + 2 GDP + 2.306 H+ + 2.306 Phosphate + 0.086 TRNA(Ala) + 0.041 TRNA(Arg) + 0.059 TRNA Asn C10H17O10PR2 + 0.031 TRNA(Asp) + 0.034 TRNA(Cys) + 0.064 TRNA(Gln) + 0.036 TRNA (Glu) + 0.092 TRNA(Gly) + 0.015 TRNA(His) + 0.061 TRNA(Ile) + 0.087 TRNA(Leu) + 0.072 TRNA(Lys) + 0.025 TRNA(Met) + 0.038 TRNA(Phe) + 0.035 TRNA(Pro) + 0.051 TRNA(Ser) + 0.056 TRNA(Thr) + 0.017 TRNA(Trp) + 0.027 TRNA(Tyr) + 0.072 TRNA(Val)  (cytosol) Closed in the default model.

79. Glutamyl tRNAgln synthetase
   ATP + L-Glutamate + TRNA(Gln) -> AMP + Glutamine tRNA charged with glutamate + H+ + Diphosphate  (cytosol)
   Genes: LLMG_RS11690

80. Glutaminyl tRNA synthetase
   ATP + Glutamine tRNA charged with glutamate + Ammonium -> AMP + L-Glutaminyl-tRNA(Gln) + H+ + Diphosphate  (cytosol)
   Genes: LLMG_RS00940 and LLMG_RS00935 and LLMG_RS00930

81. Protein synthesis LLA for lactis v2
   0.087 L-Alanyl-tRNA(Ala) + 0.042 L-Arginyl-tRNA(Arg) + 0.047 L-Asparaginyl-tRNA(Asn) + 0.047 L-Aspartyl-tRNA(Asp) + 0.306 ATP + 0.049 L-Cysteinyl-tRNA(Cys) + 0.055 L-Glutaminyl-tRNA(Gln) + 0.055 L-Glutamyl-tRNA(Glu) + 0.01 Glycyl-tRNA(Gly) + 2 GTP + 2.306 H2O + 0.018 L-Histidyl-tRNA(His) + 0.058 L-Isoleucyl-tRNA(Ile) + 0.088 L-Leucyl-tRNA(Leu) + 0.056 L-Lysine-tRNA (Lys) + 0.02 L-Methionyl-tRNA (Met) + 0.04 L-Phenylalanyl-tRNA(Phe) + 0.043 L-Prolyl-tRNA(Pro) + 0.059 L-Seryl-tRNA(Ser) + 0.066 L-Threonyl-tRNA(Thr) + 0.008 L-Tryptophanyl-tRNA(Trp) + 0.03 L-Tyrosyl-tRNA(Tyr) + 0.073 L-Valyl-tRNA(Val) -> 0.001 Protein for biomass Lactis specific v1 + 0.306 ADP + 2 GDP + 2.306 H+ + 2.306 Phosphate + 0.087 TRNA(Ala) + 0.042 TRNA(Arg) + 0.047 TRNA Asn C10H17O10PR2 + 0.047 TRNA(Asp) + 0.049 TRNA(Cys) + 0.055 TRNA(Gln) + 0.055 TRNA (Glu) + 0.01 TRNA(Gly) + 0.018 TRNA(His) + 0.058 TRNA(Ile) + 0.088 TRNA(Leu) + 0.056 TRNA(Lys) + 0.02 TRNA(Met) + 0.04 TRNA(Phe) + 0.043 TRNA(Pro) + 0.059 TRNA(Ser) + 0.066 TRNA(Thr) + 0.008 TRNA(Trp) + 0.03 TRNA(Tyr) + 0.073 TRNA(Val)  (cytosol) Closed in the default model.

82. Protein synthesis LLA for lactis v3
   0.087 L-Alanyl-tRNA(Ala) + 0.042 L-Arginyl-tRNA(Arg) + 0.047 L-Asparaginyl-tRNA(Asn) + 0.047 L-Aspartyl-tRNA(Asp) + 0.306 ATP + 0.049 L-Cysteinyl-tRNA(Cys) + 0.055 L-Glutaminyl-tRNA(Gln) + 0.055 L-Glutamyl-tRNA(Glu) + 0.059 Glycyl-tRNA(Gly) + 2 GTP + 2.307 H2O + 0.018 L-Histidyl-tRNA(His) + 0.058 L-Isoleucyl-tRNA(Ile) + 0.088 L-Leucyl-tRNA(Leu) + 0.056 L-Lysine-tRNA (Lys) + 0.02 L-Methionyl-tRNA (Met) + 0.04 L-Phenylalanyl-tRNA(Phe) + 0.043 L-Prolyl-tRNA(Pro) + 0.059 L-Seryl-tRNA(Ser) + 0.066 L-Threonyl-tRNA(Thr) + 0.008 L-Tryptophanyl-tRNA(Trp) + 0.03 L-Tyrosyl-tRNA(Tyr) + 0.073 L-Valyl-tRNA(Val) -> 0.001 Protein for biomass lactis specific v3 + 0.306 ADP + 2 GDP + 2.306 H+ + 2.306 Phosphate + 0.087 TRNA(Ala) + 0.042 TRNA(Arg) + 0.047 TRNA Asn C10H17O10PR2 + 0.047 TRNA(Asp) + 0.049 TRNA(Cys) + 0.055 TRNA(Gln) + 0.055 TRNA (Glu) + 0.059 TRNA(Gly) + 0.018 TRNA(His) + 0.058 TRNA(Ile) + 0.088 TRNA(Leu) + 0.056 TRNA(Lys) + 0.02 TRNA(Met) + 0.04 TRNA(Phe) + 0.043 TRNA(Pro) + 0.059 TRNA(Ser) + 0.066 TRNA(Thr) + 0.008 TRNA(Trp) + 0.03 TRNA(Tyr) + 0.073 TRNA(Val)  (cytosol)

83. Peptidoglycan glycosyltransferase
   Undecaprenyl-diphospho-N-acetylmuramoyl-(N-acetylglucosamine)-L-alanyl-D-glutamyl-L-lysyl-D-alanyl-D-alanine -> Peptidoglycan + Undecaprenyl diphosphate  (cytosol)
   Genes: (LLMG_RS11990 and LLMG_RS02600 and LLMG_RS08445) or (LLMG_RS11990 and LLMG_RS02600 and LLMG_RS01845)

84. Prenyl transferase
   Farnesyl diphosphate + 4 Isopentenyl diphosphate -> All-trans-Heptaprenyl diphosphate + 4 Diphosphate  (cytosol)
   Genes: LLMG_RS01035

85. Pyrimidine nucleoside phosphorylase pyrimidine nucleoside
   Phosphate + Pyrimidine nucleoside <-> Pyrimidine + Alpha-D-Ribose 1-phosphate  (cytosol)
   Genes: LLMG_RS05380

86. RNA synthesis lactis specific
   0.66 ATP + 0.2 CTP + 0.32 GTP + 0.4 H2O + 0.22 UTP -> 0.01 RNA biosynthesis lactis + 0.4 ADP + 0.4 H+ + 0.4 Phosphate + Diphosphate  (cytosol)

87. Sedoheptulose 7 phosphate isomerase
   Sedoheptulose 7-phosphate <-> D Glycero D manno heptose 7 phosphate  (cytosol)
   Genes: LLMG_RS11765

88. Thymidine kinase GTPThymidine
   GTP + Thymidine -> DTMP + GDP + H+  (cytosol)
   Genes: LLMG_RS02890

89. Aromatic amino acid aminotransferase tyrosine
   4-Methyl-2-oxopentanoate + L-Tyrosine <-> 3-(4-Hydroxyphenyl)pyruvate + L-Leucine  (cytosol)
   Genes: LLMG_RS00370

90. Aromatic amino acid aminotransferase tyrosine
   (S)-3-Methyl-2-oxopentanoate + L-Tyrosine <-> 3-(4-Hydroxyphenyl)pyruvate + L-Isoleucine  (cytosol)
   Genes: LLMG_RS00370

91. Aromatic amino acid aminotransferase tyrosine
   Phenylpyruvate + L-Tyrosine <-> 3-(4-Hydroxyphenyl)pyruvate + L-Phenylalanine  (cytosol)
   Genes: LLMG_RS00370

92. Aromatic amino acid aminotransferase tyrosine
   Indolepyruvate + L-Tyrosine <-> 3-(4-Hydroxyphenyl)pyruvate + L-Tryptophan  (cytosol)
   Genes: LLMG_RS00370

93. Aromatic amino acid aminotransferase phenylalanine
   Indolepyruvate + L-Phenylalanine <-> Phenylpyruvate + L-Tryptophan  (cytosol)
   Genes: LLMG_RS00370

94. Aromatic amino acid aminotransferase phenylalanine
   4-Methyl-2-oxopentanoate + L-Phenylalanine <-> L-Leucine + Phenylpyruvate  (cytosol)
   Genes: LLMG_RS00370

95. Aromatic amino acid aminotransferase tryptophan
   4-Methyl-2-oxopentanoate + L-Tryptophan <-> Indolepyruvate + L-Leucine  (cytosol)
   Genes: LLMG_RS00370

96. Aromatic amino acid aminotransferase tryptophan
   (S)-3-Methyl-2-oxopentanoate + L-Tryptophan <-> L-Isoleucine + Indolepyruvate  (cytosol)
   Genes: LLMG_RS00370

97. Aromatic amino acid aminotransferase phenylalanine
   (S)-3-Methyl-2-oxopentanoate + L-Phenylalanine <-> L-Isoleucine + Phenylpyruvate  (cytosol)
   Genes: LLMG_RS00370